AGORA2 Enterococcus faecalis UAA1180: Aminosugar metabolism
Organism: Enterococcus faecalis UAA1180
11 reactions and 16 genes.

1. N-Acetylglucosamine Kinase (ACGAMK), EC 2.7.1.59
   N-acetyl-D-glucosamine + ATP -> N-acetyl-D-glucosamine 6-phosphate(2-) + ADP + proton  (cytosol)
   Rhea 17420; KEGG R01201; MetaNetX MNXR95249

2. N-Acetylglucosamine-6-Phosphate Deacetylase (AGDC), EC 3.5.1.25
   N-acetyl-D-glucosamine 6-phosphate(2-) + Water -> Acetate + D-Glucosamine 6-phosphate  (cytosol)
   Genes: UA1_RS15135 or UA1_RS08570
   Rhea 22939; KEGG R02059; MetaNetX MNXR95528

3. Glucosamine-6-Phosphate Deaminase (G6PDA), EC 3.5.99.6
   D-Glucosamine 6-phosphate + Water -> D-Fructose 6-phosphate + Ammonium  (cytosol)
   Genes: UA1_RS04365 or UA1_RS04290
   Rhea 12175; KEGG R00765; MetaNetX MNXR99905

4. Glutamine-Fructose-6-Phosphate Transaminase (GF6PTA), EC 2.6.1.16
   D-Fructose 6-phosphate + L-glutamine -> D-Glucosamine 6-phosphate + L-glutamate  (cytosol)
   Genes: 1158552.3.1711.peg or 1158552.3.2718.peg
   MetaNetX MNXR100107

5. UDP-N-Acetylglucosamine Diphosphorylase (UAGDP), EC 2.7.7.23
   N-Acetyl-D-glucosamine 1-phosphate + proton + UTP -> Diphosphate + UDP-N-acetyl-alpha-D-glucosamine(2-)  (cytosol)
   Genes: 1158552.3.2745_5_4.peg
   MetaNetX MNXR105033

6. UDP-N-acetylglucosamine 2-epimerase (UAG2E), EC 5.1.3.14
   UDP-N-acetyl-alpha-D-glucosamine(2-) <-> UDP-N-acetyl-D-mannosamine  (cytosol)
   Genes: UA1_RS14340
   MetaNetX MNXR55976

7. beta-1,4-N-acetylmannosaminyltransferase (UACMAMAT), EC 2.4.1.187
   UDP-N-acetyl-D-mannosamine + Undecaprenyl diphospho N-acetyl-glucosamine <-> N-Acetyl-beta-D-mannosaminyl-1,4-N-acetyl-D- glucosaminyldiphosphoundecaprenol + proton + UDP  (cytosol)
   Genes: UA1_RS07870
   MetaNetX MNXR71097

8. UDP-N-acetyl-D-glucosamine 2-epimerase (Hydrolysis) (UAG2EMA), EC 3.2.1.183, 5.1.3.14, 5.1.3.7
   Water + UDP-N-acetyl-alpha-D-glucosamine(2-) <-> N-acetyl-D-mannosamine + proton + UDP  (cytosol)
   Genes: UA1_RS14340
   KEGG R00414; MetaNetX MNXR105025

9. UDP-N-Acetylglucosamine 4-Epimerase (UAG4E), EC 5.1.3.7
   UDP-N-acetyl-alpha-D-glucosamine(2-) <-> UDP-N-acetyl-D-galactosamine(2-)  (cytosol)
   Genes: UA1_RS07120 or UA1_RS05040 or UA1_RS11715 or UA1_RS13945
   MetaNetX MNXR55978

10. UDP-N-acetylglucosamine 1-carboxyvinyltransferase (EC 2.5.1.7) (UAGCVT_r)
   Phosphoenolpyruvate + UDP-N-acetyl-alpha-D-glucosamine(2-) <-> hydrogenphosphate + UDP-N-acetyl-3-O-(1-carboxyvinyl)-D-glucosamine  (cytosol)
   Genes: UA1_RS07850 or UA1_RS13090
   MetaNetX MNXR55980

11. UDPgalactopyranose mutase (UDPGALM), EC 5.4.99.9
   UDP-D-galactose(2-) -> UDP-D-galacto-1,4-furanose  (cytosol)
   Genes: UA1_RS12700
   MetaNetX MNXR55999